A KEGG organism pathway
Organism: Chelativorans sp. BNC1 (Prokaryotes > Bacteria > Alphaproteobacteria > Chelativorans)
Projected from a reference pathway through KEGG orthologs, so not all of it need apply to this organism.

[Reaction sequence 1]
Step 1: L-Serine => O-Acetyl-L-serine. L-Serine + Acetyl-CoA <=> O-Acetyl-L-serine + CoA (R00586, EC 2.3.1.30). Catalysed by serine O-acetyltransferase: Meso_1729.
Step 2: O-Acetyl-L-serine + Hydrogen sulfide => L-Cysteine. O-Acetyl-L-serine + Hydrogen sulfide <=> L-Cysteine + Acetate (R00897, EC 2.5.1.47). Catalysed by cysteine synthase: Meso_1424.

[Reaction sequence 2]
Step 1: Sulfate <=> Adenylyl sulfate. ATP + Sulfate <=> Diphosphate + Adenylyl sulfate (R00529, EC 2.7.7.4). Catalysed by bifunctional enzyme CysN/CysC: Meso_0834; sulfate adenylyltransferase subunit 2: Meso_0833.
Step 2: Adenylyl sulfate => 3'-Phosphoadenylyl sulfate. ATP + Adenylyl sulfate <=> ADP + 3'-Phosphoadenylyl sulfate (R00509, EC 2.7.1.25). Catalysed by bifunctional enzyme CysN/CysC: Meso_0834.
Step 3: 3'-Phosphoadenylyl sulfate => Sulfite. Thioredoxin + 3'-Phosphoadenylyl sulfate <=> Thioredoxin disulfide + Sulfite + Adenosine 3',5'-bisphosphate (R02021, EC 1.8.4.8). Catalysed by phosphoadenosine phosphosulfate reductase: Meso_3992.
Step 4: Sulfite <=> Hydrogen sulfide. Hydrogen sulfide + 3 NADP+ + 3 H2O <=> Sulfite + 3 NADPH + 3 H+ (R00858, EC 1.8.1.2). Catalysed by sulfite reductase (NADPH) hemoprotein beta-component: Meso_3991.

[Reaction sequence 3 (genes listed for only part of it)]
Step 1: S,S-Dimethyl-beta-propiothetin => 3-(Methylthio)propanoate. Reaction R10333. No gene is listed for this step.
Step 2: 3-(Methylthio)propanoate => 3-(Methylthio)propanoyl-CoA. ATP + 3-(Methylthio)propanoate + CoA <=> AMP + Diphosphate + 3-(Methylthio)propanoyl-CoA (R10820, EC 6.2.1.44). Catalysed by 3-(methylthio)propionyl---CoA ligase: Meso_2536.
Step 3: 3-(Methylthio)propanoyl-CoA => 3-(Methylthio)acryloyl-CoA. 3-(Methylthio)propanoyl-CoA + Acceptor <=> 3-(Methylthio)acryloyl-CoA + Reduced acceptor (R11130, EC 1.3.99.41). Catalysed by 3-(methylsulfanyl)propanoyl-CoA dehydrogenase: Meso_0023, Meso_0723.
Step 4: 3-(Methylthio)acryloyl-CoA => Methanethiol + Acetaldehyde. Reaction R10936. No gene is listed for this step.

[Further reactions]
* 3'-Phosphoadenylyl sulfate => Adenylyl sulfate. 3'-Phosphoadenylyl sulfate + H2O <=> Adenylyl sulfate + Orthophosphate (R00508, EC 3.1.3.7). Catalysed by 3'(2'), 5'-bisphosphate nucleotidase: Meso_0835.
* O-Succinyl-L-homoserine + Hydrogen sulfide => Succinate + L-Homocysteine. O-Succinyl-L-homoserine + Hydrogen sulfide <=> L-Homocysteine + Succinate (R01288, EC 2.5.1.-). Catalysed by O-succinylhomoserine sulfhydrylase: Meso_0098.
* Hydrogen sulfide => Polysulfide. n Hydrogen sulfide + n Quinone <=> Polysulfide + n Hydroquinone (R10152, EC 1.8.5.4). Catalysed by sulfide:quinone oxidoreductase: Meso_2289.
* Thiosulfate => Sulfite. Thiosulfate + Cyanide ion <=> Sulfite + Thiocyanate (R01931, EC 2.8.1.1). Catalysed by thiosulfate/3-mercaptopyruvate sulfurtransferase: Meso_0405, Meso_1426, Meso_2642, Meso_3630, Meso_3747, Meso_3785.
* L-Homoserine => O-Succinyl-L-homoserine. Succinyl-CoA + L-Homoserine <=> CoA + O-Succinyl-L-homoserine (R01777, EC 2.3.1.46). Catalysed by homoserine O-succinyltransferase/O-acetyltransferase: Meso_3083.
* Alkanesulfonate => Sulfite. Alkanesulfonate + Reduced FMN + Oxygen <=> Aldehyde + FMN + Sulfite + H2O (R07210, EC 1.14.14.5). Catalysed by FMN reductase: Meso_1830, Meso_1852, Meso_3711.
* Methanesulfonic acid => Sulfite. Methanesulfonic acid + Reduced FMN + Oxygen <=> FMN + Sulfite + H2O + Formaldehyde (R10206, EC 1.14.14.34, 1.14.14.5). Catalysed by FMN reductase: Meso_1830, Meso_1852, Meso_3711.

[Other genes on the map]
* Meso_2963: ABC-type nitrate/sulfonate/bicarbonate transport systems periplasmic components-like protein [K15553]
* Meso_2964: ABC-type nitrate/sulfonate/bicarbonate transport systems periplasmic components-like protein [K15553]
* Meso_2962: binding-protein-dependent transport systems inner membrane component [K15554]
* Meso_2961: ABC transporter related protein [K15555; EC 7.6.2.14]

Name of this pathway: Sulfur metabolism - Chelativorans sp. BNC1
KEGG pathway mes00920
Class: Metabolism > Energy metabolism

[Modules complete in this genome]
* Cysteine biosynthesis, serine => cysteine (M00021)
